Arginine and proline metabolism in an organism or community that the file does not name
Subsystem of MEint4252 (joshamilton/Hamilton_acI_2017), a genome-scale metabolic model of an organism or community that the file does not name. It holds 13 reactions and 11 genes.
The model file names no subsystems; reactions are grouped by the subsystem or pathway that their identifiers have in BiGG, VMH, KEGG or MetaCyc, so a group may be only a fragment of its pathway.

reaction | equation | compartment | EC | gene rule | PMID
rxn00929_c: L-Proline:NAD+ 5-oxidoreductase | L-Proline <=> 1-Pyrroline-5-carboxylate | cytosol | 1.5.1.2 | MEint4252_CDS_1447 | -
rxn09188_c: Proline dehydrogenase | L-Proline <=> 1-Pyrroline-5-carboxylate | cytosol | 1.5.99.8 | MEint4252_CDS_2252 | -
rxn00931_c: L-Proline:NADP+ 5-oxidoreductase | L-Proline <=> 1-Pyrroline-5-carboxylate | cytosol | 1.5.1.2 | MEint4252_CDS_1447 | -
rxn01637_c: N2-Acetyl-L-ornithine:2-oxoglutarate aminotransferase | N-Acetylornithine <=> 2-Acetamido-5-oxopentanoate | cytosol | 2.6.1.11 | MEint4252_CDS_1547 | -
rxn01459_c: 4-Aminobutyraldehyde:NAD+ oxidoreductase | 4-Aminobutanal => GABA | cytosol | 1.2.1.3 | MEint4252_CDS_1972 or MEint4252_CDS_1268 | -
rxn01851_c: 4-aminobutanal:NAD+ 1-oxidoreductase | 4-Aminobutanal => GABA | cytosol | 1.2.1.-, 1.2.1.19, 1.2.1.3 | MEint4252_CDS_1249 or (MEint4252_CDS_1972 or MEint4252_CDS_1268) | -
rxn01019_c: Carbamoyl-phosphate:L-ornithine carbamoyltransferase | Ornithine + Carbamoylphosphate => Citrulline | cytosol | 2.1.3.3 | MEint4252_CDS_1333 | -
rxn01917_c: ATP:N-acetyl-L-glutamate 5-phosphotransferase | N-Acetyl-L-glutamate <=> n-acetylglutamyl-phosphate | cytosol | 2.7.2.8 | MEint4252_CDS_1548 | -
rxn02465_c: N-Acetyl-L-glutamate-5-semialdehyde:NADP+ 5-oxidoreductase | n-acetylglutamyl-phosphate => 2-Acetamido-5-oxopentanoate | cytosol | 1.2.1.38 | MEint4252_CDS_1549 | -
rxn02359_c: trans-4-Hydroxy-L-proline:NAD+ oxidoreductase | trans-4-Hydroxy-L-proline <=> 3-Hydroxy-L-1-pyrroline-5-carboxylate | cytosol | 1.5.-.- | MEint4252_CDS_2252 | -
rxn00183_c: L-Glutamate 5-semialdehyde:NAD+ oxidoreductase | L-Glutamate5-semialdehyde => L-Glutamate | cytosol | 1.2.1.88, 1.5.1.12 | MEint4252_CDS_2252 | -
rxn00179_c: ATP:L-glutamate 5-phosphotransferase | L-Glutamate <=> L-Glutamyl 5-phosphate | cytosol | 2.7.2.11 | MEint4252_CDS_1184 | -
rxn02373_c: L-Glutamate-5-semialdehyde:NADP+ 5-oxidoreductase (phosphorylationg) | L-Glutamyl 5-phosphate => L-Glutamate5-semialdehyde | cytosol | 1.2.1.41 | MEint4252_CDS_1182 | -

Genes: MEint4252_CDS_1447, MEint4252_CDS_1547, MEint4252_CDS_2252, MEint4252_CDS_1182, MEint4252_CDS_1184, MEint4252_CDS_1972, MEint4252_CDS_1268, MEint4252_CDS_1549, MEint4252_CDS_1249, MEint4252_CDS_1333, MEint4252_CDS_1548